AGORA2 Bacillus cereus BAG2X1 3: genome-scale metabolic model of Bacillus cereus BAG2X1 3 (version 2.01)
AGORA2 reconstructs the metabolism of human-associated microbes: drafts from KBase/ModelSEED refined with the DEMETER pipeline (Heinken et al. 2023, PMID 36658342).

The model has 1986 reactions, 1788 metabolites and 1759 genes. Metabolites by compartment: cytosol 1596, extracellular space 192.

Subsystems (reactions, genes):
- Exchange/demand reaction: 211, 134
- Glycerophospholipid metabolism: 200, 84
- Transport, extracellular: 188, 234
- Fatty acid synthesis: 127, 39
- Cell wall biosynthesis: 80, 69
- Nucleotide interconversion: 78, 78
- Arginine and proline metabolism: 49, 81
- Valine, leucine, and isoleucine metabolism: 46, 52
- Xenobiotics metabolism: 39, 46
- Methionine and cysteine metabolism: 37, 70
- Glycolysis/gluconeogenesis: 36, 70
- Ubiquinone and other terpenoid-quinone biosynthesis: 29, 16
- Folate metabolism: 29, 39
- Citric acid cycle: 26, 30
- Glycine, serine, alanine, and threonine metabolism: 25, 40
- Pyruvate metabolism: 24, 49
- Pentose phosphate pathway: 24, 32
- Pyrimidine synthesis: 23, 24
- Starch and sucrose metabolism: 21, 17
- Biotin metabolism: 20, 15
- Reactions with no subsystem: 20, 65
- Pyrimidine catabolism: 19, 31
- Histidine metabolism: 19, 33
- Peptide metabolism: 19, 10
- Miscellaneous: 19, 42
- Thiamine metabolism: 19, 29
- Lysine metabolism: 18, 32
- Purine catabolism: 18, 29
- Tryptophan metabolism: 18, 41
- Phenylalanine metabolism: 18, 41
- NAD metabolism: 18, 29
- Terpenoid backbone biosynthesis: 18, 21
- Pentose and glucuronate interconversions: 16, 26
- Glutamate metabolism: 16, 33
- Aminosugar metabolism: 16, 31
- Fructose and mannose metabolism: 16, 29
- Alanine and aspartate metabolism: 16, 34
- Flavonoid, isoflavonoid, and polyphenol metabolism: 16, 22
- Propanoate metabolism: 15, 44
- Glyoxylate and dicarboxylate metabolism: 14, 25
- Fatty acid oxidation: 14, 27
- Vitamin B12 metabolism: 14, 8
- Butanoate metabolism: 13, 22
- Vitamin B2 metabolism: 13, 15
- CoA synthesis: 12, 20
- Inositol phosphate metabolism: 12, 10
- Sulfur metabolism: 11, 25
- Purine synthesis: 11, 12
- Urea cycle: 10, 17
- Heme synthesis: 10, 15
- Tyrosine metabolism: 9, 38
- Beta-alanine metabolism: 9, 24
- Glutathione metabolism: 9, 15
- Vitamin B6 metabolism: 8, 10
- Plant polysaccharide degradation: 8, 6
- Drug metabolism: 7, 7
- Ascorbate and aldarate metabolism: 7, 7
- Bile acid metabolism: 7, 14
- Aminobenzoate degradation: 6, 15
- Galactose metabolism: 6, 18
- Nucleotide sugar metabolism: 5, 11
- Tetrahydrobiopterin metabolism: 5, 7
- Cholesterol metabolism: 5, 8
- O-glycan degradation: 5, 3
- Naphthalene degradation: 5, 9
- Unassigned: 5, 10
- Caffeine metabolism: 4, 1
- Steroid metabolism: 4, 5
- Nucleotide salvage pathway: 4, 7
- Sphingolipid metabolism: 4, 8
- N-glycan degradation: 4, 3
- Phenylpropanoid biosynthesis: 4, 2
- Nitrogen metabolism: 4, 3
- Vitamin A metabolism: 4, 9
- Selenoamino acid metabolism: 4, 16
- Benzoate degradation: 3, 3
- Zeatin biosynthesis: 3, 3
- Squalene and cholesterol synthesis: 3, 6
- Geraniol degradation: 3, 8
- Lipopolysaccharide biosynthesis: 3, 4
- Fatty acid biosynthesis: 3, 2
- Others: 3, 4
- ROS detoxification: 3, 18
- Polycyclic aromatic hydrocarbon degradation: 2, 1
- D-Arginine and D-ornithine metabolism: 2, 2
- Toluene degradation: 2, 3
- Carbon fixation pathways in prokaryotes: 2, 7
- Tropane, piperidine and pyridine alkaloid biosynthesis: 2, 2
- Atrazine degradation: 2, 4
- Oxidative phosphorylation: 2, 6
- Methane metabolism: 2, 1
- tRNA Charging: 2, 3
- Biosynthesis of siderophore group nonribosomal peptides: 2, 16
- Taurine and hypotaurine metabolism: 2, 4
- Histone phosphorylation: 2, 8
- Limonene and pinene degradation: 2, 4
- Bile acid synthesis: 2, 8
- Glycine, serine and threonine metabolism: 1, 1
- Phosphonate and phosphinate metabolism: 1, 1
- Indole alkaloid biosynthesis: 1, 1
- C5-branched dibasic acid metabolism: 1, 1
- Nicotine degradation: 1, 1
- Arachidonic acid metabolism: 1, 1
- Primary amine metabolism: 1, 1
- Cyanoamino acid metabolism: 1, 4
- Aminophosphonate metabolism: 1, 2
- Lipoate metabolism: 1, 1
- Carbon fixation in photosynthetic organisms: 1, 1
- Isoquinoline alkaloid biosynthesis: 1, 1